Pentose phosphate pathway, Glutathione metabolism in an organism or community that the file does not name
Subsystem of Automatically generated from KEGG database (eljungqvist/eciGEL), a genome-scale metabolic model of an organism or community that the file does not name. It holds 6 reactions and 3 genes.

1. 6-phospho-D-gluconate:NADP+ 2-oxidoreductase (decarboxylating) (R01528_EXP_1), EC 1.1.1.44, 1.1.1.351
   NADP+ + 6-Phospho-D-gluconate + 1.62769 prot_AKU25675.1 => NADPH + CO2 + D-Ribulose 5-phosphate  (cytosol)
   Genes: IB49_03505
   Note: Included by getKEGGModelForOrganism (using HMMs)

2. 6-phospho-D-gluconate:NADP+ 2-oxidoreductase (decarboxylating) (reversible) (R01528_REV_EXP_1), EC 1.1.1.44, 1.1.1.351
   NADPH + CO2 + D-Ribulose 5-phosphate + 0.704918 prot_AKU25675.1 => NADP+ + 6-Phospho-D-gluconate  (cytosol)
   Genes: IB49_03505
   Note: Included by getKEGGModelForOrganism (using HMMs)

3. 6-phospho-D-gluconate:NADP+ 2-oxidoreductase (decarboxylating) (R01528_EXP_2), EC 1.1.1.44, 1.1.1.351
   NADP+ + 6-Phospho-D-gluconate + 0.0122 prot_AKU25488.1 => NADPH + CO2 + D-Ribulose 5-phosphate  (cytosol)
   Genes: IB49_02195
   Note: Included by getKEGGModelForOrganism (using HMMs)

4. 6-phospho-D-gluconate:NADP+ 2-oxidoreductase (decarboxylating) (reversible) (R01528_REV_EXP_2), EC 1.1.1.44, 1.1.1.351
   NADPH + CO2 + D-Ribulose 5-phosphate + 0.07292 prot_AKU25488.1 => NADP+ + 6-Phospho-D-gluconate  (cytosol)
   Genes: IB49_02195
   Note: Included by getKEGGModelForOrganism (using HMMs)

5. 6-phospho-D-gluconate:NADP+ 2-oxidoreductase (R02034), EC 1.1.1.43
   NADP+ + 6-Phospho-D-gluconate + 1.38694 prot_AKU26232.1 => NADPH + H+ + 6-Phospho-2-dehydro-D-gluconate  (cytosol)
   Genes: IB49_06925
   Note: Included by getKEGGModelForOrganism (using HMMs)

6. 6-phospho-D-gluconate:NADP+ 2-oxidoreductase (reversible) (R02034_REV), EC 1.1.1.43
   NADPH + H+ + 6-Phospho-2-dehydro-D-gluconate + 1.05866 prot_AKU26232.1 => NADP+ + 6-Phospho-D-gluconate  (cytosol)
   Genes: IB49_06925
   Note: Included by getKEGGModelForOrganism (using HMMs)

Genes: IB49_03505, IB49_02195, IB49_06925